One subsystem of AGORA2 Streptococcus agalactiae CCUG 29782, a genome-scale metabolic model of Streptococcus agalactiae CCUG 29782, version 2.01: 17 reactions and 18 genes.

- 3,4-Dihydroxypyridine + O-Acetyl-L-serine <=> 3-(3,4-Dihydroxypyridin-1-yl)-L-alanine + Acetate + 2 H+ in the cytosol. O3-Acetyl-L-serine acetate-lyase (adding 3,4-dihydroxypyridin-1-yl), encoded by WP_000262522.1 or SAG0056_RS0108305.
- L-aspartate + ATP => 4-Phospho-L-aspartate + ADP in the cytosol. aspartate kinase, irreversible, encoded by 1105256.3.1479.peg.
- L-Aspartate 4-semialdehyde + NADP+ + phosphate <=> 4-Phospho-L-aspartate + H+ + NADPH in the cytosol. aspartate-semialdehyde dehydrogenase (EC 1.2.1.11), encoded by 1105256.3.2017_2.peg.
- Choline + NAD+ => betaine aldehyde + H+ + NADH in the cytosol. choline dehydrogenase (EC 1.1.1.-, 1.1.1.1), encoded by WP_001200716.1 or SAG0056_RS0106960 or SAG0056_RS0106965.
- S-Aminomethyldihydrolipoylprotein + 5,6,7,8-Tetrahydrofolate => Dihydrolipolprotein + 5,10-Methylenetetrahydrofolate + Ammonium in the cytosol. glycine cleavage complex (EC 2.1.2.10), encoded by WP_000685109.1 or SAG0056_RS0107095.
- L-serine + 5,6,7,8-Tetrahydrofolate <=> Glycine + H2O + 5,10-Methylenetetrahydrofolate in the cytosol. Glycine Hydroxymethyltransferase, Reversible (EC 2.1.2.1), encoded by 1105256.3.1998.peg.
- L-threonine <=> Acetaldehyde + Glycine in the cytosol. Threonine Aldolase (EC 4.1.2.5), encoded by 1105256.3.991.peg.
- H+ + 3-hydroxypyruvate + NADH <=> D-glycerate + NAD+ in the cytosol. glycerate dehydrogenase (EC 1.1.1.29), encoded by SAG0056_RS0105295 or SAG0056_RS0105295 or SAG0056_RS0105295.
- H+ + 3-hydroxypyruvate + NADPH <=> D-glycerate + NADP+ in the cytosol. Glycerate dehydrogenase (NADP) (EC 1.1.1.79, 1.1.1.81), encoded by SAG0056_RS0105295 or SAG0056_RS0105295.
- L-homoserine + NAD+ <=> L-Aspartate 4-semialdehyde + H+ + NADH in the cytosol. homoserine dehydrogenase (NADH) (EC 1.1.1.3), encoded by 1105256.3.1673.peg.
- L-homoserine + NADP+ <=> L-Aspartate 4-semialdehyde + H+ + NADPH in the cytosol. homoserine dehydrogenase (NADPH) (EC 1.1.1.3), encoded by 1105256.3.1673.peg.
- ATP + L-homoserine => ADP + H+ + O-phosphonato-L-homoserine(2-) in the cytosol. homoserine kinase (EC 2.7.1.39), encoded by 1105256.3.1674_6.peg.
- H2O + O-phosphonato-L-homoserine(2-) => phosphate + L-threonine in the cytosol. Threonine Synthase (EC 4.2.3.1), encoded by 1105256.3.1366.peg.
- L-threonine => 2-Oxobutanoate + Ammonium in the cytosol. L-Threonine Deaminase (EC 4.3.1.19), no gene assigned.
- 3-Phospho-D-glycerate + NAD+ <=> 3-phosphonatooxypyruvate(3-) + H+ + NADH in the cytosol. 3-Phospho-D-glycerateNAD+ 2-oxidoreductase (EC 1.1.1.95), encoded by 1105256.3.806.peg.
- 3-phosphonatooxypyruvate(3-) + L-glutamate => 2-Oxoglutarate + O-Phospho-L-serine in the cytosol. Phosphoserine Transaminase (EC 2.6.1.52), encoded by 1105256.3.808_2.peg.
- H2O + O-Phospho-L-serine => phosphate + L-serine in the cytosol. Phosphoserine Phosphatase (L-Serine) (EC 3.1.3.3), encoded by 1105256.3.115_4.peg.

Genes: WP_000262522.1, SAG0056_RS0108305, 1105256.3.2017_2.peg, 1105256.3.1479.peg, WP_001200716.1, SAG0056_RS0106960, SAG0056_RS0106965, WP_000685109.1, SAG0056_RS0107095, 1105256.3.1998.peg, SAG0056_RS0105295, 1105256.3.1673.peg, 1105256.3.1674_6.peg, 1105256.3.806.peg, 1105256.3.808_2.peg, 1105256.3.115_4.peg, 1105256.3.991.peg, 1105256.3.1366.peg

Subsystem: Glycine, serine, alanine, and threonine metabolism